allFastcore_output (diCenzo-GC/Tn-Core): Pyruvate metabolism
Organism: an organism or community that the file does not name
8 reactions and 10 genes.
The model file names no subsystems; reactions are grouped by the subsystem or pathway that their identifiers have in BiGG, VMH, KEGG or MetaCyc, so a group may be only a fragment of its pathway.

1. S Lactoylglutathione methylglyoxal lyase isomerizing, EC 4.4.1.5
   (R)-S-Lactoylglutathione <=> GSH + 2-Oxopropanal  (cytosol)
   Genes: smc00290
   Note: PROTEIN_ASSOCIATION:gloA;KEGG_RID:R02530;PROTEIN_CLASS:4.4.1.5

2. L-Malate glyoxylate-lyase (CoA-acetylating), EC 2.3.3.9, 4.1.3.2
   Acetyl-CoA + H2O + Glyoxalate => H+ + CoA + L-Malate  (cytosol)
   Genes: smc02581
   Note: PROTEIN_ASSOCIATION:glcB;KEGG_RID:R00472;PROTEIN_CLASS:2.3.3.9

3. (S)-Malate:NADP+ oxidoreductase(oxaloacetate-decarboxylating), EC 1.1.1.40
   NADP + L-Malate => CO2 + NADPH + Pyruvate  (cytosol)
   Genes: smc01126
   Note: PROTEIN_ASSOCIATION:tme;KEGG_RID:R00216;PROTEIN_CLASS:4.1.1.3

4. ATP:pyruvate,orthophosphate phosphotransferase, EC 2.7.9.1
   H+ + ATP + Phosphate + Pyruvate <=> PPi + Phosphoenolpyruvate + AMP  (cytosol)
   Genes: smc00025
   Note: PROTEIN_ASSOCIATION:ppdK;KEGG_RID:R00206;PROTEIN_CLASS:2.7.9.1

5. (R)-Lactate:ferricytochrome-c 2-oxidoreductase, EC 1.1.2.4
   D-Lactate + Cytochrome c3+ <=> H+ + Pyruvate + Cytochrome c2+  (cytosol)
   Genes: smc01455
   Note: PROTEIN_ASSOCIATION:dld;PROTEIN_CLASS:1.1.2.4

6. (S)-Malate:NADP+ oxidoreductase(oxaloacetate-decarboxylating), EC 1.1.1.38, 1.1.1.39
   NAD + L-Malate => CO2 + NADH + Pyruvate  (cytosol)
   Genes: smc00169
   Note: PROTEIN_ASSOCIATION:dme;KEGG_RID:R00214;PROTEIN_CLASS:4.1.1.3

7. S-(2-Hydroxyacyl)glutathione hydrolase, EC 3.1.2.6
   H2O + (R)-S-Lactoylglutathione => H+ + GSH + D-Lactate  (cytosol)
   Genes: smc00708 or smb20991 or smb20992
   Note: PROTEIN_ASSOCIATION:(gloB or smb20991 or smb20992);KEGG_RID:R01736;PROTEIN_CLASS:3.1.2.6

8. Acetyl phosphate phosphohydrolase, EC 3.6.1.7
   Acetylphosphate + H2O => 2 H+ + Acetate + Phosphate  (cytosol)
   Genes: smb20590
   Note: PROTEIN_ASSOCIATION:smb20590;KEGG_RID:R00317;PROTEIN_CLASS:3.6.1.7

Genes: smc00290, smc02581, smc00708, smb20991, smb20992, smc01126, smb20590, smc00169, smc00025, smc01455